16bestgem Thalassiosira pseudonana: superpathway of fermentation (Chlamydomonas reinhardtii)
Organism: Thalassiosira pseudonana
5 reactions and 22 genes.

1. probable alcohol dehydrogenase (ALCOHOL-DEHYDROG-RXN)
   ethanol + NAD+ <=> acetaldehyde + NADH + H+  (cytosol)
   Genes: (THAPSDRAFT_261172) or (THAPSDRAFT_26523 and THAPSDRAFT_268548) or (THAPSDRAFT_24928) or (THAPSDRAFT_1394) or (THAPSDRAFT_30981) or (THAPSDRAFT_263350) or (THAPSDRAFT_26523) or (THAPSDRAFT_268548)

2. D-lactate dehydrogenase (DLACTDEHYDROGNAD-RXN)
   (R)-lactate + NAD+ <=> pyruvate + NADH + H+  (cytosol)
   Genes: (THAPSDRAFT_35764) or (THAPSDRAFT_33104) or (THAPSDRAFT_268453) or (THAPSDRAFT_31069) or (THAPSDRAFT_35871) or (THAPSDRAFT_42965)

3. pyruvate formate-lyase (PYRUVFORMLY-RXN)
   formate + acetyl-CoA <=> pyruvate + CoA  (cytosol)
   Genes: (THAPSDRAFT_36689 and THAPSDRAFT_38597 and THAPSDRAFT_38760 and THAPSDRAFT_36702) or (THAPSDRAFT_263830) or (THAPSDRAFT_263834)

4. hydrogenase (HYDROG-RXN)
   H2 + 2 an oxidized ferredoxin [iron-sulfur] cluster <=> 2 a reduced ferredoxin [iron-sulfur] cluster + 2 H+  (cytosol)
   Genes: THAPSDRAFT_264905

5. Acetyl-CoA:orthophosphate acetyltransferase (PHOSACETYLTRANS-RXN)
   phosphate + acetyl-CoA <=> acetyl phosphate + CoA  (cytosol)
   Genes: THAPSDRAFT_5687 and THAPSDRAFT_21434

Genes: THAPSDRAFT_261172, THAPSDRAFT_26523, THAPSDRAFT_268548, THAPSDRAFT_24928, THAPSDRAFT_1394, THAPSDRAFT_30981, THAPSDRAFT_263350, THAPSDRAFT_35764, THAPSDRAFT_33104, THAPSDRAFT_268453, THAPSDRAFT_31069, THAPSDRAFT_35871, THAPSDRAFT_42965, THAPSDRAFT_264905, THAPSDRAFT_5687, THAPSDRAFT_21434, THAPSDRAFT_36689, THAPSDRAFT_38597, THAPSDRAFT_38760, THAPSDRAFT_36702, THAPSDRAFT_263830, THAPSDRAFT_263834